One subsystem of 767031.3 (emmamglass/PATHGENN), a genome-scale metabolic model of Prevotella denticola F0289: 5 reactions and 5 genes.
The model file names no subsystems; reactions are grouped by the subsystem or pathway that their identifiers have in BiGG, VMH, KEGG or MetaCyc, so a group may be only a fragment of its pathway.
Gene identifiers with a prefix, such as aar:Acear_0784, appear to be sequence matches in KEGG and can belong to other species.

reaction | equation | compartment | EC | gene rule | PMID
rxn07849 | Formylmethanofuran + H2O <-> Formate + Methanofuran | cytosol | 1.2.99.5 | aar:Acear_0784 | -
5,10-methylenetetrahydromethanopterin:glycine hydroxymethyltransferase | H4MPT + L-Serine <-> 5,10-Methylenetetrahydromethanopterin + H2O + Glycine | cytosol | 2.1.2.-, 2.1.2.1 | pdn:HMPREF9137_1533 | -
Fructose-Bisphosphate Aldolase, Putative | Glycerone-phosphate + Glyceraldehyde3-phosphate <-> D-fructose-1,6-bisphosphate | cytosol | 4.1.2.13 | pdn:HMPREF9137_0052 | -
Phosphofructokinase | ATP + D-fructose-6-phosphate <-> D-fructose-1,6-bisphosphate + ADP + H+ | cytosol | 2.7.1.11 | pdn:HMPREF9137_1011 | -
Fructose-1,6-Bisphosphatase, Putative / D-Fructose-1,6-Bisphosphate 1-Phosphohydrolase, Putative / Fbpase, Putative | H2O + D-fructose-1,6-bisphosphate <-> Phosphate + D-fructose-6-phosphate | cytosol | 3.1.3.11 | pdn:HMPREF9137_1030 | -

Subsystem: Methane metabolism